Cardiolipin Biosynthesis CL(i-14:0/i-13:0/i-20:0/i-24:0) (SMP0062237, PW063189)

Organism: Homo sapiens
Category: Disease

Description:
Cardiolipin (CL) is an important component of the inner mitochondrial membrane where it constitutes about 20% of the total lipid composition. It is essential for the optimal function of numerous enzymes that are involved in mitochondrial energy metabolism. (Wikipedia) Cardiolipin biosynthesis occurs mainly in the mitochondria, but there also exists an alternative synthesis route for CDP-diacylglycerol that takes place in the endoplasmic reticulum. This second route may supplement this pathway. All membrane-localized enzymes are coloured dark green in the image. First, dihydroxyacetone phosphate (or glycerone phosphate) from glycolysis is used by the cytosolic enzyme glycerol-3-phosphate dehydrogenase [NAD(+)] to synthesize sn-glycerol 3-phosphate. Second, the mitochondrial outer membrane enzyme glycerol-3-phosphate acyltransferase esterifies an acyl-group to the sn-1 position of sn-glycerol 3-phosphate to form 1-acyl-sn-glycerol 3-phosphate (lysophosphatidic acid or LPA). Third, the enzyme 1-acyl-sn-glycerol-3-phosphate acyltransferase converts LPA into phosphatidic acid (PA or 1,2-diacyl-sn-glycerol 3-phosphate) by esterifying an acyl-group to the sn-2 position of the glycerol backbone. PA is then transferred to the inner mitochondrial membrane to continue cardiolipin synthesis. Fourth, magnesium-dependent phosphatidate cytidylyltransferase catalyzes the conversion of PA into CDP-diacylglycerol. Fifth, CDP-diacylglycerol--glycerol-3-phosphate 3-phosphatidyltransferase synthesizes phosphatidylglycerophosphate (PGP). Sixth, phosphatidylglycerophosphatase and protein-tyrosine phosphatase dephosphorylates PGP to form phosphatidylglycerol (PG). Last, cardiolipin synthase catalyzes the synthesis of cardiolipin by transferring a phosphatidyl group from a second CDP-diacylglycerol to PG. It requires a divalent metal cation cofactor. Newly synthesized cardiolipins undergo remodeling, a process carried out by the enzyme tafazzin. A mutated tafazzin gene disrupts this post-synthetic remodeling and causes Barth syndrome (BTHS), an X-linked human disease (PMID: 16973164). BTHS patients seem to lack acyl specificity and consequently, many potential cardiolipin species can exist (PMID: 16226238).

Proteins:
Phosphatidate cytidylyltransferase 2 (CDS2, O95674); Cardiolipin synthase (CRLS1, Q9UJA2); CDP-diacylglycerol--glycerol-3-phosphate 3-phosphatidyltransferase, mitochondrial (PGS1, Q32NB8); Glycerol-3-phosphate acyltransferase 1, mitochondrial (GPAM, Q9HCL2); Glycerol-3-phosphate dehydrogenase [NAD(+)], cytoplasmic (GPD1, P21695); Phosphatidylglycerophosphatase and protein-tyrosine phosphatase 1 (PTPMT1, Q8WUK0); 1-acyl-sn-glycerol-3-phosphate acyltransferase epsilon (AGPAT5, Q9NUQ2)

Metabolites:
CDP-DG(i-14:0/i-13:0); CDP-DG(i-20:0/i-24:0); CL(i-14:0/i-13:0/i-20:0/i-24:0); Coenzyme A; Cytidine monophosphate; Cytidine triphosphate; Dihydroxyacetone phosphate; Glycerol 3-phosphate; Hydrogen Ion; Isotetradecanoyl-CoA; Isotridecanoyl-CoA; LPA(i-14:0/0:0); NAD; NADH; PA(i-14:0/i-13:0); PG(i-14:0/i-13:0); PGP(i-14:0/i-13:0); Phosphate; Pyrophosphate; Water

Steps:
1. NADH + Dihydroxyacetone phosphate + Hydrogen Ion => NAD + Glycerol 3-phosphate; enzyme: Glycerol-3-phosphate dehydrogenase [NAD(+)], cytoplasmic (GPD1)
2. Isotetradecanoyl-CoA + Glycerol 3-phosphate => Coenzyme A + LPA(i-14:0/0:0); enzyme: Glycerol-3-phosphate acyltransferase 1, mitochondrial (GPAM)
3. LPA(i-14:0/0:0) + Isotridecanoyl-CoA => PA(i-14:0/i-13:0) + Coenzyme A; enzyme: 1-acyl-sn-glycerol-3-phosphate acyltransferase epsilon (AGPAT5)
4. PA(i-14:0/i-13:0) + Cytidine triphosphate => CDP-DG(i-14:0/i-13:0) + Pyrophosphate; enzyme: Phosphatidate cytidylyltransferase 2 (CDS2); EC 2.7.7.41
5. CDP-DG(i-14:0/i-13:0) + Glycerol 3-phosphate => Cytidine monophosphate + PGP(i-14:0/i-13:0); enzyme: CDP-diacylglycerol--glycerol-3-phosphate 3-phosphatidyltransferase, mitochondrial (PGS1); EC 2.7.8.5
6. Water + PGP(i-14:0/i-13:0) => PG(i-14:0/i-13:0) + Phosphate; enzyme: Phosphatidylglycerophosphatase and protein-tyrosine phosphatase 1 (PTPMT1)
7. PG(i-14:0/i-13:0) + CDP-DG(i-20:0/i-24:0) => Cytidine monophosphate + CL(i-14:0/i-13:0/i-20:0/i-24:0); enzyme: Cardiolipin synthase (CRLS1)

Linked pathways:
Glycolysis via Dihydroxyacetone phosphate

References:
PMID 16678169, PMID 21173190, PMID 22409430, PMID 18238778, PMID 16460752, PMID 24549054, PMID 7772607, PMID 14702039, PMID 17974005